output_orthofinder_from_CFT073 (PaulineGHG/aucomana): adenine and adenosine salvage III
Organism: an organism or community that the file does not name
4 reactions and 4 genes.

reaction | equation | compartment | EC | gene rule | PMID
Adenosine deaminase | adenosine + H+ + H2O → inosine + ammonium | cytosol | - | LF82_0033 | -
Purine nucleoside phosphorylase | inosine + phosphate ⇌ hypoxanthine + α-D-ribose-1-phosphate | cytosol | - | LF82_0467 | -
Hypoxanthine phosphoribosyltransferase | hypoxanthine + 5-phospho-α-D-ribose 1-diphosphate → IMP + diphosphate | cytosol | - | (LF82_0920) or (LF82_1031) | -
Purine nucleoside phosphorylase | adenosine + phosphate ⇌ adenine + α-D-ribose-1-phosphate | cytosol | - | LF82_0467 | -